Cardiolipin Biosynthesis CL(20:2(11Z,14Z)/20:5(5Z,8Z,11Z,14Z,17Z)/16:0/16:1(9Z)) (PW343174)

Organism: Mus musculus
Category: Metabolic
Propagated by homology from PW253304

Description
Cardiolipin (CL) is an important component of the inner mitochondrial membrane where it constitutes about 20% of the total lipid composition. It is essential for the optimal function of numerous enzymes that are involved in mitochondrial energy metabolism (Wikipedia). Cardiolipin biosynthesis occurs mainly in the mitochondria, but there also exists an alternative synthesis route for CDP-diacylglycerol that takes place in the endoplasmic reticulum. This second route may supplement this pathway. All membrane-localized enzymes are coloured dark green in the image. First, dihydroxyacetone phosphate (or glycerone phosphate) from glycolysis is used by the cytosolic enzyme glycerol-3-phosphate dehydrogenase [NAD(+)] to synthesize sn-glycerol 3-phosphate. Second, the mitochondrial outer membrane enzyme glycerol-3-phosphate acyltransferase esterifies an acyl-group to the sn-1 position of sn-glycerol 3-phosphate to form 1-acyl-sn-glycerol 3-phosphate (lysophosphatidic acid or LPA). Third, the enzyme 1-acyl-sn-glycerol-3-phosphate acyltransferase converts LPA into phosphatidic acid (PA or 1,2-diacyl-sn-glycerol 3-phosphate) by esterifying an acyl-group to the sn-2 position of the glycerol backbone. PA is then transferred to the inner mitochondrial membrane to continue cardiolipin synthesis. Fourth, magnesium-dependent phosphatidate cytidylyltransferase catalyzes the conversion of PA into CDP-diacylglycerol. Fifth, CDP-diacylglycerol--glycerol-3-phosphate 3-phosphatidyltransferase synthesizes phosphatidylglycerophosphate (PGP). Sixth, phosphatidylglycerophosphatase and protein-tyrosine phosphatase dephosphorylates PGP to form phosphatidylglycerol (PG). Last, cardiolipin synthase catalyzes the synthesis of cardiolipin by transferring a phosphatidyl group from a second CDP-diacylglycerol to PG. It requires a divalent metal cation cofactor.

Proteins
Glycerol-3-phosphate dehydrogenase [NAD(+)], cytoplasmic (Gpd1, P13707); Glycerol-3-phosphate dehydrogenase [NAD(+)], cytoplasmic (Gpd1, Q5DTS5); 1-Acyl-sn-glycerol-3-phosphate acyltransferase epsilon (Agpat5, Q9D1E8); 1-acyl-sn-glycerol-3-phosphate acyltransferase epsilon (Agpat5, Q8CGN6); Phosphatidate cytidylyltransferase 2 (Cds2, Q99L43); Phosphatidate cytidylyltransferase 2 (Cds2, Q6NSU1); CDP-diacylglycerol--glycerol-3-phosphate 3-phosphatidyltransferase, mitochondrial (Pgs1, Q8BHF7); CDP-diacylglycerol--glycerol-3-phosphate 3-phosphatidyltransferase, mitochondrial (Pgs1, Q8R4R7); Phosphatidylglycerophosphatase and protein-tyrosine phosphatase 1 (Ptpmt1, Q66GT5); Phosphatidylglycerophosphatase and protein-tyrosine phosphatase 1 (Ptpmt1, Q9D622); Glycerol-3-phosphate acyltransferase; Cardiolipin synthase

Genes in the diagram
Gpam, Crls1

Metabolites
CDP-DG(16:0/16:1(9Z)); Coenzyme A; Cytidine monophosphate; Cytidine triphosphate; Dihydroxyacetone phosphate; Eicosadienoyl-CoA; Eicosapentaenoyl-CoA; Glycerol 3-phosphate; Hydrogen Ion; LysoPA(20:2(11Z,14Z)/0:0); NAD; NADH; PA(20:2(11Z,14Z)/20:5(5Z,8Z,11Z,14Z,17Z)); PG(16:0/16:0); Phosphate; Pyrophosphate; Water

Reactions among these elements
1. Dihydroxyacetone phosphate + NADH => Glycerol 3-phosphate + NAD; catalyst: Glycerol-3-phosphate dehydrogenase [NAD(+)], cytoplasmic (Gpd1)
2. Eicosadienoyl-CoA + Glycerol 3-phosphate => Coenzyme A + LysoPA(20:2(11Z,14Z)/0:0); catalyst: Glycerol-3-phosphate acyltransferase (Gpam)
3. LysoPA(20:2(11Z,14Z)/0:0) + Eicosapentaenoyl-CoA => Coenzyme A + PA(20:2(11Z,14Z)/20:5(5Z,8Z,11Z,14Z,17Z)); catalyst: 1-Acyl-sn-glycerol-3-phosphate acyltransferase epsilon